One subsystem of Mergem of draft translated to metanetx (mergem v1.1.0) (natJimenez/eukaryo_methods), a genome-scale metabolic model of an organism or community that the file does not name: 3 reactions and 5 genes.
The model file names no subsystems; reactions are grouped by the subsystem or pathway that their identifiers have in BiGG, VMH, KEGG or MetaCyc, so a group may be only a fragment of its pathway.

reaction | equation | compartment | EC | gene rule | PMID
arginase | H2O + L-arginine <=> urea + L-ornithine | cytosol | - | gp_EGW__ZERO____THREE____FIVE____TWO____ONE______FOUR____SIX______ONE__ or gp_EGV__NINE____ONE____EIGHT____SIX____FIVE______FOUR____SIX______ONE__ | -
Ornithine--oxo-glutarate aminotransferase | L-ornithine + 2-oxoglutarate <=> L-glutamate + L-glutamate-5-semialdehyde | cytosol | - | gp_EGW__ZERO____ZERO____EIGHT____SEVEN____THREE______FOUR____SIX______ONE__ | -
pyrroline-5-carboxylate reductase | (S)-1-pyrroline-5-carboxylate + NAD(P)H + 2 H+ => L-proline + NAD(P)+ | cytosol | - | gp_EGW__ZERO____SIX____TWO____SIX____EIGHT______FOUR____SIX______ONE__ or gp_EGW__ONE____ONE____ONE____SEVEN____TWO______FOUR____SIX______ONE__ | -

Subsystem: L-arginine degradation VI (arginase 2 pathway)